One subsystem of Generated by homology with MetaCyc database (JunGeng/Microbiota-D3), a genome-scale metabolic model of Ruminococcus bromii: 4 reactions and 3 genes.

reaction | equation | compartment | EC | gene rule | PMID
galactosamine-1-phosphate N-acetyltransferase | acetyl-CoA + alpha-D-galactosamine-1-phosphate => CoA + N-acetyl-alpha-D-galactosamine 1-phosphate + H+ | system | - | WP_092973726.1 | -
UDP-N-acetylgalactosamine diphosphorylase | N-acetyl-alpha-D-galactosamine 1-phosphate + H+ + UTP => UDP-N-acetyl-alpha-D-galactosamine + diphosphate | system | 2.7.7.83 | WP_092973726.1 | -
phosphohexose isomerase;phosphoglucose isomerase;glucose-6-phosphate isomerase;Glucose-6-phosphate isomerase;glucose 6-phosphate isomerase | D-glucose-6-phosphate <=> beta-D-fructofuranose 6-phosphate | system | 5.3.1.9 | WP_092976013.1 | -
glutamine:fructose-6-phosphate amidotransferase;D-glucosamine-6-phosphate synthase;glutaminemdashfructose-6-phosphate transaminase;glucosamine:fructose-6-phosphate aminotransferase;L-glutaminemdashD-fructose-6-phosphate aminotransferase;glucosamine-fructose-6-phosphate aminotransferase | beta-D-fructofuranose 6-phosphate + L-glutamine <=> D-Glucosamine phosphate + L-glutamate | system | 2.6.1.16 | WP_092976198.1 | -

Genes: WP_092976198.1, WP_092973726.1, WP_092976013.1

Subsystem: UDP-N-acetyl-D-galactosamine biosynthesis III